Biosynthesis of secondary metabolites - Halomonas sp. DN3 (part 2 of 2)
KEGG pathway hadn01110
Organism: Halomonas sp. DN3 (Prokaryotes > Bacteria > other Gammaproteobacteria > Halomonas)
Derived from the reference map by orthology, which does not show that the pathway is active here.
Only part of this genome's gene assignments is listed here.

[Further reactions]
- Glycine <=> Ammonia. Glycine + Tetrahydrofolate + NAD+ <=> 5,10-Methylenetetrahydrofolate + Ammonia + CO2 + NADH + H+ (R01221, EC 1.4.1.27). Catalysed by glycine cleavage system P protein (glycine dehydrogenase): gcvP (NKF27_09685); glycine cleavage system T protein (aminomethyltransferase): gcvT (NKF27_09700); glycine cleavage system H protein: gcvH (NKF27_09690).
- Demethylmenaquinol <=> Menaquinol. Demethylmenaquinol + S-Adenosyl-L-methionine <=> Menaquinol + S-Adenosyl-L-homocysteine (R09736, EC 2.1.1.163). Catalysed by demethylmenaquinone methyltransferase / 2-methoxy-6-polyprenyl-1,4-benzoquinol methylase: ubiE.
- Anthraniloyl-CoA <=> 2-Methylquinolin-4-ol. Anthraniloyl-CoA + 2 Malonyl-CoA <=> 2-Methylquinolin-4-ol + 3 CO2 + 3 CoA (R12049, EC 2.3.1.-). Catalysed by acyl carrier protein: acpP (NKF27_08005).
- Indoleglycerol phosphate <=> Indole. Indoleglycerol phosphate <=> Indole + D-Glyceraldehyde 3-phosphate (R02340, EC 4.2.1.20). Catalysed by tryptophan synthase alpha chain: trpA.
- L-Methionine <=> S-Adenosyl-L-methionine. Orthophosphate + Diphosphate + S-Adenosyl-L-methionine <=> ATP + L-Methionine + H2O (R00177, EC 2.5.1.6). Catalysed by S-adenosylmethionine synthetase: metK (NKF27_01350).
- Chorismate <=> Prephenate (R01715, EC 5.4.99.5). Catalysed by chorismate mutase / prephenate dehydratase: pheA (NKF27_09020).
- Prephenate <=> Phenylpyruvate. Prephenate <=> Phenylpyruvate + H2O + CO2 (R01373, EC 4.2.1.51). Catalysed by chorismate mutase / prephenate dehydratase: pheA.
- Phenylpyruvate <=> L-Phenylalanine. L-Phenylalanine + 2-Oxoglutarate <=> Phenylpyruvate + L-Glutamate (R00694, EC 2.6.1.1). Catalysed by aspartate aminotransferase: NKF27_11950.
- L-Arogenate <=> L-Phenylalanine. L-Arogenate <=> L-Phenylalanine + H2O + CO2 (R00691, EC 4.2.1.51). Catalysed by chorismate mutase / prephenate dehydratase: pheA.
- L-Glutamate + L-Cysteine => gamma-L-Glutamyl-L-cysteine. ATP + L-Glutamate + L-Cysteine <=> ADP + Orthophosphate + gamma-L-Glutamyl-L-cysteine (R00894, EC 6.3.2.2). Catalysed by glutamate---cysteine ligase: gshA (NKF27_04525).
- trans,trans-Farnesyl diphosphate <=> di-trans,poly-cis-Undecaprenyl diphosphate. trans,trans-Farnesyl diphosphate + 8 Isopentenyl diphosphate <=> di-trans,poly-cis-Undecaprenyl diphosphate + 8 Diphosphate (R06447, EC 2.5.1.31). Catalysed by undecaprenyl diphosphate synthase: uppS (NKF27_17200).
- trans,trans-Farnesyl diphosphate <=> all-trans-Octaprenyl diphosphate. trans,trans-Farnesyl diphosphate + 5 Isopentenyl diphosphate <=> all-trans-Octaprenyl diphosphate + 5 Diphosphate (R09248, EC 2.5.1.90). Catalysed by octaprenyl-diphosphate synthase: ispB (NKF27_17925).
- Acyl-carrier protein + Malonyl-CoA <=> Malonyl-[acyl-carrier protein]. Malonyl-CoA + Acyl-carrier protein <=> CoA + Malonyl-[acyl-carrier protein] (R01626, EC 2.3.1.39). Catalysed by [acyl-carrier-protein] S-malonyltransferase: fabD (NKF27_07995).
- Acetyl-CoA <=> Malonyl-CoA. ATP + Acetyl-CoA + HCO3- <=> ADP + Orthophosphate + Malonyl-CoA (R00742, EC 6.4.1.2). Catalysed by acetyl-CoA carboxylase carboxyl transferase subunit beta: accD (NKF27_12090); acetyl-CoA carboxylase biotin carboxyl carrier protein: accB (NKF27_12560).
- Acetaldehyde <=> Acetate. Acetaldehyde + NAD+ + H2O <=> Acetate + NADH + H+ (R00710, EC 1.2.1.3). Catalysed by aldehyde dehydrogenase (NAD+): NKF27_01650.
- Acetate <=> Acetyl-CoA. ATP + Acetate + CoA <=> AMP + Diphosphate + Acetyl-CoA (R00235, EC 6.2.1.1). Catalysed by acetyl-CoA synthetase: NKF27_07520.
- Propanoyl-CoA + Acetyl-CoA <=> 2-Methylacetoacetyl-CoA. Propanoyl-CoA + Acetyl-CoA <=> CoA + 2-Methylacetoacetyl-CoA (R00927, EC 2.3.1.16). Catalysed by acetyl-CoA acyltransferase: fadA.
- Acetaldehyde <=> Acetate. Acetaldehyde + NADP+ + H2O <=> Acetate + NADPH + H+ (R00711, EC 1.2.1.-). Catalysed by aldehyde dehydrogenase: NKF27_15665.
- Malonyl-CoA <=> Dodecanoyl-[acyl-carrier protein]. Malonyl-CoA + Acetyl-CoA <=> Dodecanoyl-[acyl-carrier protein] (R11671). Catalysed by [acyl-carrier-protein] S-malonyltransferase: fabD.
- L-Aspartate <=> Oxaloacetate. L-Aspartate + 2-Oxoglutarate <=> Oxaloacetate + L-Glutamate (R00355, EC 2.6.1.1). Catalysed by aspartate aminotransferase: NKF27_11950.
- Oxaloacetate <=> Phosphoenolpyruvate. ATP + Oxaloacetate <=> ADP + Phosphoenolpyruvate + CO2 (R00341, EC 4.1.1.49). Catalysed by phosphoenolpyruvate carboxykinase (ATP): NKF27_04510.
- Pyruvate <=> Phosphoenolpyruvate. ATP + Pyruvate <=> ADP + Phosphoenolpyruvate (R00200, EC 2.7.1.40). Catalysed by pyruvate kinase: pyk (NKF27_15795).
- Pyruvate <=> Acetyl-CoA. Pyruvate + CoA + NAD+ <=> Acetyl-CoA + CO2 + NADH + H+ (R00209, EC 1.2.1.104). Catalysed by pyruvate dehydrogenase E1 component: aceE (NKF27_16310); pyruvate dehydrogenase E2 component (dihydrolipoyllysine-residue acetyltransferase): aceF (NKF27_16305).
- L-Tyrosine <=> 3-(4-Hydroxyphenyl)pyruvate. L-Tyrosine + 2-Oxoglutarate <=> 3-(4-Hydroxyphenyl)pyruvate + L-Glutamate (R00734, EC 2.6.1.1). Catalysed by aspartate aminotransferase: NKF27_11950.
- Dimethylallyl diphosphate <=> tRNA containing 6-isopentenyladenosine. Dimethylallyl diphosphate + tRNA adenine <=> Diphosphate + tRNA containing 6-isopentenyladenosine (R01122, EC 2.5.1.75). Catalysed by tRNA dimethylallyltransferase: miaA (NKF27_04955).
- Dimethylallyl diphosphate <=> 1-Hydroxy-2-methyl-2-butenyl 4-diphosphate. Dimethylallyl diphosphate + 2 Oxidized ferredoxin + H2O <=> 1-Hydroxy-2-methyl-2-butenyl 4-diphosphate + 2 Reduced ferredoxin + 2 H+ (R08210, EC 1.17.7.4). Catalysed by 4-hydroxy-3-methylbut-2-en-1-yl diphosphate reductase: ispH.
- Menaquinone <=> Menaquinol. Menaquinone + H+ + NADH <=> Menaquinol + NAD+ (R02964, EC 1.6.5.2). Catalysed by NAD(P)H dehydrogenase (quinone): NKF27_01805; NAD(P)H dehydrogenase (quinone): wrbA (NKF27_10260).
- Phylloquinol <=> Phylloquinone. Phylloquinone + NADH + H+ <=> Phylloquinol + NAD+ (R03816, EC 1.6.5.2). Catalysed by NAD(P)H dehydrogenase (quinone): NKF27_01805; NAD(P)H dehydrogenase (quinone): wrbA.
- 2-Oxoglutarate <=> Succinyl-CoA. 2-Oxoglutarate + CoA + NAD+ <=> Succinyl-CoA + CO2 + NADH + H+ (R08549, EC 1.2.1.105). Catalysed by 2-oxoglutarate dehydrogenase E2 component (dihydrolipoamide succinyltransferase): odhB (NKF27_14265).
- L-Glutamate <=> 2-Oxoglutarate. 2 L-Glutamate + NADP+ <=> L-Glutamine + 2-Oxoglutarate + NADPH + H+ (R00114, EC 1.4.1.13). Catalysed by glutamate synthase (NADPH) large chain: gltB (NKF27_16905).
- L-Glutamate <=> L-Glutamyl 5-phosphate. ATP + L-Glutamate <=> ADP + L-Glutamyl 5-phosphate (R00239, EC 2.7.2.11). Catalysed by glutamate 5-kinase: proB (NKF27_17905).
- L-Glutamate <=> N-Acetyl-L-glutamate. Acetyl-CoA + L-Glutamate <=> CoA + N-Acetyl-L-glutamate (R00259, EC 2.3.1.1). Catalysed by amino-acid N-acetyltransferase: argA (NKF27_16675).
- N-Acetyl-L-glutamate <=> N-Acetyl-L-glutamate 5-phosphate. ATP + N-Acetyl-L-glutamate <=> ADP + N-Acetyl-L-glutamate 5-phosphate (R02649, EC 2.7.2.8). Catalysed by acetylglutamate kinase: argB (NKF27_17370).
- L-Glutamate + L-Aspartate 4-semialdehyde <=> 2-Oxoglutarate + L-2,4-Diaminobutanoate (R06977, EC 2.6.1.76). Catalysed by diaminobutyrate-2-oxoglutarate transaminase: ectB (NKF27_10085).
- Uroporphyrinogen I <=> Coproporphyrinogen I. Uroporphyrinogen I <=> Coproporphyrinogen I + 4 CO2 (R04972, EC 4.1.1.37). Catalysed by uroporphyrinogen decarboxylase: hemE.
- Heme <=> Heme O. Heme + H2O + trans,trans-Farnesyl diphosphate <=> Heme O + Diphosphate (R07411, EC 2.5.1.141). Catalysed by heme o synthase: cyoE (NKF27_05695), cyoE (NKF27_09580).
- L-Serine <=> O-Phospho-L-serine. O-Phospho-L-serine + H2O <=> L-Serine + Orthophosphate (R00582, EC 3.1.3.3). Catalysed by phosphoserine phosphatase: serB (NKF27_04845).
- O-Phospho-L-serine <=> 3-Phosphonooxypyruvate. O-Phospho-L-serine + 2-Oxoglutarate <=> 3-Phosphonooxypyruvate + L-Glutamate (R04173, EC 2.6.1.52). Catalysed by phosphoserine aminotransferase: serC (NKF27_09015).
- L-Cystathionine <=> L-Homocysteine. L-Cystathionine + H2O <=> L-Homocysteine + Ammonia + Pyruvate (R01286, EC 4.4.1.13). Catalysed by cysteine-S-conjugate beta-lyase: NKF27_02295.
- L-Homocysteine <=> L-Methionine. 5-Methyltetrahydrofolate + L-Homocysteine <=> Tetrahydrofolate + L-Methionine (R00946, EC 2.1.1.13). Catalysed by 5-methyltetrahydrofolate--homocysteine methyltransferase: metH (NKF27_10215).
- 2-(2'-Methylthio)ethylmalic acid <=> 3-(2'-Methylthio)ethylmalic acid (R08620, EC 4.2.1.170). Catalysed by 3-isopropylmalate/(R)-2-methylmalate dehydratase large subunit: leuC.
- 2-Oxo-5-methylthiopentanoic acid <=> Homomethionine. 2-Oxo-5-methylthiopentanoic acid + L-Amino acid <=> Homomethionine + 2-Oxo acid (R08622, EC 2.6.1.-). Catalysed by branched-chain amino acid aminotransferase: NKF27_02650.
- L-Homocysteine <=> L-Methionine. 5-Methyltetrahydropteroyltri-L-glutamate + L-Homocysteine <=> Tetrahydropteroyltri-L-glutamate + L-Methionine (R04405, EC 2.1.1.14). Catalysed by 5-methyltetrahydropteroyltriglutamate--homocysteine methyltransferase: metE (NKF27_17410).
- 2-Phospho-D-glycerate <=> Phosphoenolpyruvate. 2-Phospho-D-glycerate <=> Phosphoenolpyruvate + H2O (R00658, EC 4.2.1.11). Catalysed by enolase 1/2/3: eno (NKF27_16885).
- 2-Phospho-D-glycerate <=> 3-Phospho-D-glycerate (R01518, EC 5.4.2.12). Catalysed by 2,3-bisphosphoglycerate-independent phosphoglycerate mutase: gpmI (NKF27_00190).
- Ammonia <=> Carbamoyl phosphate. ATP + Ammonia + HCO3- <=> ADP + Carbamoyl phosphate + H2O (R00150, EC 2.7.2.2). Catalysed by carbamate kinase: arcC (NKF27_04865).
- Ammonia <=> L-Glutamine. L-Glutamine + H2O <=> L-Glutamate + Ammonia (R00256, EC 6.3.5.5). Catalysed by carbamoyl-phosphate synthase large subunit: carB; carbamoyl-phosphate synthase small subunit: carA.
- L-Proline <=> (S)-1-Pyrroline-5-carboxylate. L-Proline + NAD+ <=> (S)-1-Pyrroline-5-carboxylate + NADH + H+ (R01248, EC 1.5.1.2). Catalysed by pyrroline-5-carboxylate reductase: proC (NKF27_18825).
- L-Proline <=> (S)-1-Pyrroline-5-carboxylate. L-Proline + NADP+ <=> (S)-1-Pyrroline-5-carboxylate + NADPH + H+ (R01251, EC 1.5.1.2). Catalysed by pyrroline-5-carboxylate reductase: proC.
- L-Proline <=> (S)-1-Pyrroline-5-carboxylate. L-Proline + Quinone <=> (S)-1-Pyrroline-5-carboxylate + Hydroquinone (R01253, EC 1.5.5.2). Catalysed by RHH-type transcriptional regulator, proline utilization regulon repressor / proline dehydrogenase / delta 1-pyrroline-5-carboxylate dehydrogenase: putA (NKF27_13455).
- ATP + Glycerol <=> ADP + sn-Glycerol 3-phosphate (R00847, EC 2.7.1.30). Catalysed by glycerol kinase: glpK (NKF27_11665).
- Links D-Glyceraldehyde and D-Glycerate. D-Glyceraldehyde + NAD+ + H2O <=> D-Glycerate + NADH + H+ (R01752, EC 1.2.1.3). Catalysed by aldehyde dehydrogenase (NAD+): NKF27_01650.
- CDP-diacylglycerol <=> Phosphatidylserine. CDP-diacylglycerol + L-Serine <=> CMP + Phosphatidylserine (R01800, EC 2.7.8.8). Catalysed by CDP-diacylglycerol---serine O-phosphatidyltransferase: pssA (NKF27_17760).
- Phosphatidylserine <=> Phosphatidylethanolamine. Phosphatidylserine <=> Phosphatidylethanolamine + CO2 (R02055, EC 4.1.1.65). Catalysed by phosphatidylserine decarboxylase: asd (NKF27_04910).
- ADP <=> ATP. ATP + NDP <=> ADP + Nucleoside triphosphate (R00331, EC 2.7.4.6). Catalysed by nucleoside-diphosphate kinase: ndk (NKF27_02855).
- N-Acetyl-L-glutamate 5-semialdehyde <=> N-Acetyl-L-glutamate 5-phosphate. N-Acetyl-L-glutamate 5-semialdehyde + Orthophosphate + NADP+ <=> N-Acetyl-L-glutamate 5-phosphate + NADPH + H+ (R03443, EC 1.2.1.38). Catalysed by N-acetyl-gamma-glutamyl-phosphate reductase: argC (NKF27_21060).
- sn-Glycerol 3-phosphate <=> 1-Acyl-sn-glycerol 3-phosphate. sn-Glycerol 3-phosphate + Acyl-CoA <=> 1-Acyl-sn-glycerol 3-phosphate + CoA (R00851, EC 2.3.1.15). Catalysed by glycerol-3-phosphate O-acyltransferase: plsB (NKF27_16285).
- D-Ribulose 5-phosphate <=> D-Xylulose 5-phosphate (R01529, EC 5.1.3.1). Catalysed by ribulose-phosphate 3-epimerase: rpe (NKF27_05195).
- 2-Polyprenyl-6-methoxyphenol <=> 2-Polyprenyl-6-methoxy-1,4-benzoquinone. 2-Polyprenyl-6-methoxyphenol + Oxygen <=> 2-Polyprenyl-6-methoxy-1,4-benzoquinone + H2O (R08773, EC 1.14.13.-). Catalysed by 2-octaprenyl-6-methoxyphenol hydroxylase: ubiH.
- 2-Polyprenyl-6-methoxy-1,4-benzoquinone <=> 2-Polyprenyl-3-methyl-6-methoxy-1,4-benzoquinone. 2-Polyprenyl-6-methoxy-1,4-benzoquinone + S-Adenosyl-L-methionine <=> 2-Polyprenyl-3-methyl-6-methoxy-1,4-benzoquinone + S-Adenosyl-L-homocysteine (R08774). Catalysed by demethylmenaquinone methyltransferase / 2-methoxy-6-polyprenyl-1,4-benzoquinol methylase: ubiE.
- D-Fructose 6-phosphate <=> D-Fructose 1,6-bisphosphate. ATP + D-Fructose 6-phosphate <=> ADP + D-Fructose 1,6-bisphosphate (R00756, EC 2.7.1.11). Catalysed by ATP-dependent phosphofructokinase / diphosphate-dependent phosphofructokinase: NKF27_12395.
- D-Fructose 1,6-bisphosphate <=> Glycerone phosphate + D-Glyceraldehyde 3-phosphate (R01068, EC 4.1.2.13). Catalysed by fructose-bisphosphate aldolase, class II: fba (NKF27_01315).
- D-Glyceraldehyde 3-phosphate <=> Glycerone phosphate (R01015, EC 5.3.1.1). Catalysed by triosephosphate isomerase (TIM): tpiA (NKF27_01170).
- D-Glyceraldehyde 3-phosphate + D-Fructose 6-phosphate <=> D-Erythrose 4-phosphate + D-Xylulose 5-phosphate. D-Fructose 6-phosphate + D-Glyceraldehyde 3-phosphate <=> D-Erythrose 4-phosphate + D-Xylulose 5-phosphate (R01067, EC 2.2.1.1). Catalysed by transketolase: tkt (NKF27_01345).
- D-Glyceraldehyde 3-phosphate + Sedoheptulose 7-phosphate <=> D-Xylulose 5-phosphate + D-Ribose 5-phosphate. Sedoheptulose 7-phosphate + D-Glyceraldehyde 3-phosphate <=> D-Ribose 5-phosphate + D-Xylulose 5-phosphate (R01641, EC 2.2.1.1). Catalysed by transketolase: tkt.
- D-Ribose 5-phosphate <=> D-Ribulose 5-phosphate (R01056, EC 5.3.1.6). Catalysed by ribose 5-phosphate isomerase A: rpiA (NKF27_00140).
- D-Glyceraldehyde 3-phosphate + Sedoheptulose 7-phosphate <=> D-Erythrose 4-phosphate + D-Fructose 6-phosphate. Sedoheptulose 7-phosphate + D-Glyceraldehyde 3-phosphate <=> D-Erythrose 4-phosphate + D-Fructose 6-phosphate (R08575, EC 2.2.1.2). Catalysed by transaldolase: tal (NKF27_07470).
- D-Fructose 6-phosphate <=> D-Fructose 1,6-bisphosphate. Diphosphate + D-Fructose 6-phosphate <=> Orthophosphate + D-Fructose 1,6-bisphosphate (R00764, EC 2.7.1.90). Catalysed by ATP-dependent phosphofructokinase / diphosphate-dependent phosphofructokinase: NKF27_12395.
- 2-Oxoadipate <=> Glutaryl-CoA. 2-Oxoadipate + CoA + NAD+ <=> Glutaryl-CoA + CO2 + NADH + H+ (R01933, EC 1.2.1.-). Catalysed by 2-oxoglutarate dehydrogenase E2 component (dihydrolipoamide succinyltransferase): odhB.
- Indole <=> L-Tryptophan. L-Serine + Indole <=> L-Tryptophan + H2O (R00674, EC 4.2.1.20). Catalysed by tryptophan synthase alpha chain: trpA.
- L-Arginine <=> L-Citrulline. L-Arginine + H2O <=> L-Citrulline + Ammonia (R00552, EC 3.5.3.6). Catalysed by arginine deiminase: arcA (NKF27_04855).
- L-Arginine <=> Agmatine. L-Arginine <=> Agmatine + CO2 (R00566, EC 4.1.1.19). Catalysed by arginine decarboxylase: speA (NKF27_01785).
- Agmatine <=> N-Carbamoylputrescine. Agmatine + H2O <=> N-Carbamoylputrescine + Ammonia (R01416, EC 3.5.3.12). Catalysed by agmatine deiminase: aguA (NKF27_17560).
- N1-[(S)-3-amino-3-carboxypropyl]agmatine <=> N1-(3-Aminopropyl)agmatine. N1-[(S)-3-amino-3-carboxypropyl]agmatine <=> N1-(3-Aminopropyl)agmatine + CO2 (R13284, EC 4.1.1.127). Catalysed by carboxyaminopropylagmatine decarboxylase: nspC (NKF27_14900).
- Isocitrate <=> Oxalosuccinate. Isocitrate + NADP+ <=> Oxalosuccinate + NADPH + H+ (R01899, EC 1.1.1.42). Catalysed by isocitrate dehydrogenase: icd (NKF27_14045).
- Oxalosuccinate <=> 2-Oxoglutarate. Oxalosuccinate <=> 2-Oxoglutarate + CO2 (R00268, EC 1.1.1.42). Catalysed by isocitrate dehydrogenase: icd.
- (S)-Malate <=> Fumarate. (S)-Malate <=> Fumarate + H2O (R01082, EC 4.2.1.2). Catalysed by fumarate hydratase, class I: NKF27_09830.
- alpha-D-Glucose 6-phosphate <=> beta-D-Glucose 6-phosphate (R02739, EC 5.3.1.9). Catalysed by glucose-6-phosphate isomerase: pgi (NKF27_00790), pgi (NKF27_04825).
- beta-D-Glucose 6-phosphate <=> D-Glucono-1,5-lactone 6-phosphate. beta-D-Glucose 6-phosphate + NADP+ <=> D-Glucono-1,5-lactone 6-phosphate + NADPH + H+ (R02736, EC 1.1.1.363, 1.1.1.49). Catalysed by glucose-6-phosphate 1-dehydrogenase: zwf (NKF27_04200).
- D-Glucono-1,5-lactone 6-phosphate <=> 6-Phospho-D-gluconate. D-Glucono-1,5-lactone 6-phosphate + H2O <=> 6-Phospho-D-gluconate (R02035, EC 3.1.1.31). Catalysed by 6-phosphogluconolactonase: pgl (NKF27_04205).
- beta-D-Glucose 6-phosphate <=> D-Glucono-1,5-lactone 6-phosphate. beta-D-Glucose 6-phosphate + NAD+ <=> D-Glucono-1,5-lactone 6-phosphate + NADH + H+ (R10907, EC 1.1.1.363). Catalysed by glucose-6-phosphate 1-dehydrogenase: zwf.
- alpha-D-Glucose 6-phosphate <=> beta-D-Fructose 6-phosphate (R02740, EC 5.3.1.9). Catalysed by glucose-6-phosphate isomerase: pgi.
- alpha-D-Glucose 6-phosphate <=> D-Fructose 6-phosphate (R13199, EC 5.3.1.9). Catalysed by glucose-6-phosphate isomerase: pgi.
- D-Glucose 6-phosphate <=> D-Glucose. ATP + D-Glucose <=> ADP + D-Glucose 6-phosphate (R00299, EC 2.7.1.2). Catalysed by glucokinase: glk (NKF27_04235).
- D-Gluconic acid <=> 6-Phospho-D-gluconate. ATP + D-Gluconic acid <=> ADP + 6-Phospho-D-gluconate (R01737, EC 2.7.1.12). Catalysed by gluconokinase: NKF27_13605.
- D-Glucose 6-phosphate <=> D-Fructose 6-phosphate (R00771, EC 5.3.1.9). Catalysed by glucose-6-phosphate isomerase: pgi.
- myo-Inositol <=> 2,4,6/3,5-Pentahydroxycyclohexanone. myo-Inositol + NAD+ <=> 2,4,6/3,5-Pentahydroxycyclohexanone + NADH + H+ (R01183, EC 1.1.1.18). Catalysed by myo-inositol 2-dehydrogenase / D-chiro-inositol 1-dehydrogenase: iolG (NKF27_00865).
- L-Homoserine <=> O-Succinyl-L-homoserine. Succinyl-CoA + L-Homoserine <=> CoA + O-Succinyl-L-homoserine (R01777, EC 2.3.1.46). Catalysed by homoserine O-acetyltransferase/O-succinyltransferase: NKF27_18835.
- Succinate <=> Succinyl-CoA. ATP + Succinate + CoA <=> ADP + Orthophosphate + Succinyl-CoA (R00405, EC 6.2.1.5). Catalysed by succinyl-CoA synthetase alpha subunit: sucD (NKF27_14250); succinyl-CoA synthetase beta subunit: sucC (NKF27_14255).
- Succinate <=> Fumarate. Quinone + Succinate <=> Hydroquinone + Fumarate (R02164, EC 1.3.5.1). Catalysed by succinate dehydrogenase flavoprotein subunit: sdhA (NKF27_14280); succinate dehydrogenase iron-sulfur subunit: NKF27_14275; succinate dehydrogenase cytochrome b subunit: sdhC (NKF27_14290); succinate dehydrogenase membrane anchor subunit: sdhD (NKF27_14285).
- L-Threonine <=> Glycine. L-Threonine <=> Glycine + Acetaldehyde (R00751, EC 4.1.2.48). Catalysed by threonine aldolase: ltaE (NKF27_15900).
- Fe-coproporphyrin III <=> Coproporphyrin III. Fe-coproporphyrin III + 2 H+ <=> Coproporphyrin III + Fe2+ (R11329, EC 4.99.1.9). Catalysed by protoporphyrin/coproporphyrin ferrochelatase: hemH.
- Aminofructose 6-phosphate <=> Iminoerythrose 4-phosphate. Aminofructose 6-phosphate + D-Ribose 5-phosphate <=> Iminoerythrose 4-phosphate + Sedoheptulose 7-phosphate (R06590, EC 2.2.1.1). Catalysed by transketolase: tkt.
- AMP <=> ADP. ATP + AMP <=> 2 ADP (R00127, EC 2.7.4.3). Catalysed by adenylate kinase: adk (NKF27_16300).
- IMP <=> 1-(5'-Phosphoribosyl)-5-formamido-4-imidazolecarboxamide. IMP + H2O <=> 1-(5'-Phosphoribosyl)-5-formamido-4-imidazolecarboxamide (R01127, EC 3.5.4.10). Catalysed by phosphoribosylaminoimidazolecarboxamide formyltransferase / IMP cyclohydrolase: purH (NKF27_12585).
- IMP <=> Xanthosine 5'-phosphate. IMP + NAD+ + H2O <=> Xanthosine 5'-phosphate + NADH + H+ (R01130, EC 1.1.1.205). Catalysed by IMP dehydrogenase: guaB (NKF27_16595).
- Xanthosine 5'-phosphate <=> Xanthine. Xanthosine 5'-phosphate + Diphosphate <=> Xanthine + 5-Phospho-alpha-D-ribose 1-diphosphate (R02142, EC 2.4.2.22). Catalysed by xanthine phosphoribosyltransferase: gpt (NKF27_11595).
- Xanthosine 5'-phosphate <=> Xanthosine. Xanthosine 5'-phosphate + H2O <=> Xanthosine + Orthophosphate (R02719, EC 3.1.3.5). Catalysed by 5'/3'-nucleotidase: surE (NKF27_04310).
- Xanthosine <=> Xanthine. Xanthosine + Orthophosphate <=> Xanthine + alpha-D-Ribose 1-phosphate (R02297, EC 2.4.2.1). Catalysed by purine-nucleoside phosphorylase: deoD (NKF27_05645).
- L-Asparagine <=> L-Aspartate. L-Asparagine + H2O <=> L-Aspartate + Ammonia (R00485, EC 3.5.1.1). Catalysed by L-asparaginase: NKF27_09250.
- Sulfate <=> Adenylyl sulfate. ATP + Sulfate <=> Diphosphate + Adenylyl sulfate (R00529, EC 2.7.7.4). Catalysed by bifunctional enzyme CysN/CysC: cysN (NKF27_19675), cysN (NKF27_19985); sulfate adenylyltransferase subunit 1: cysN (NKF27_04805); sulfate adenylyltransferase subunit 2: cysD (NKF27_04800), cysD (NKF27_19680), cysD (NKF27_19990).
- Ethanol <=> Acetaldehyde. Ethanol + NAD+ <=> Acetaldehyde + NADH + H+ (R00754, EC 1.1.1.1). Catalysed by acetaldehyde dehydrogenase / alcohol dehydrogenase: adhE (NKF27_02195); alcohol dehydrogenase, propanol-preferring: adhP (NKF27_15660).
- 5-Phosphoribosylamine <=> 5-Phospho-alpha-D-ribose 1-diphosphate. 5-Phosphoribosylamine + Diphosphate + L-Glutamate <=> L-Glutamine + 5-Phospho-alpha-D-ribose 1-diphosphate + H2O (R01072, EC 2.4.2.14). Catalysed by amidophosphoribosyltransferase: purF (NKF27_12070).
- L-Leucine <=> 4-Methyl-2-oxopentanoate. L-Leucine + 2-Oxoglutarate <=> 4-Methyl-2-oxopentanoate + L-Glutamate (R01090, EC 2.6.1.42). Catalysed by branched-chain amino acid aminotransferase: NKF27_02650.
- beta-D-Glucose <=> beta-D-Glucose 6-phosphate. ATP + beta-D-Glucose <=> ADP + beta-D-Glucose 6-phosphate (R01600, EC 2.7.1.2). Catalysed by glucokinase: glk.
- Apo-[acyl-carrier protein] <=> Acyl-carrier protein. CoA + Apo-[acyl-carrier protein] <=> Adenosine 3',5'-bisphosphate + Acyl-carrier protein (R01625, EC 2.7.8.7). Catalysed by holo-[acyl-carrier protein] synthase: acpS (NKF27_08210).
- alpha-D-Glucose <=> alpha-D-Glucose 6-phosphate. ATP + alpha-D-Glucose <=> ADP + alpha-D-Glucose 6-phosphate (R01786, EC 2.7.1.2). Catalysed by glucokinase: glk.
- (S)-3-Hydroxybutanoyl-CoA <=> Acetoacetyl-CoA. (S)-3-Hydroxybutanoyl-CoA + NAD+ <=> Acetoacetyl-CoA + NADH + H+ (R01975, EC 1.1.1.35). Catalysed by 3-hydroxyacyl-CoA dehydrogenase / enoyl-CoA hydratase / 3-hydroxybutyryl-CoA epimerase / enoyl-CoA isomerase: fadB (NKF27_14375).
- (S)-3-Hydroxybutanoyl-CoA <=> Crotonoyl-CoA. (S)-3-Hydroxybutanoyl-CoA <=> Crotonoyl-CoA + H2O (R03026, EC 4.2.1.150, 4.2.1.17). Catalysed by short-chain-enoyl-CoA hydratase: NKF27_13990; 3-hydroxyacyl-CoA dehydrogenase / enoyl-CoA hydratase / 3-hydroxybutyryl-CoA epimerase / enoyl-CoA isomerase: fadB.
- 5-Phosphoribosylamine <=> 5'-Phosphoribosylglycinamide. ATP + 5-Phosphoribosylamine + Glycine <=> ADP + Orthophosphate + 5'-Phosphoribosylglycinamide (R04144, EC 6.3.4.13). Catalysed by phosphoribosylamine---glycine ligase: purD (NKF27_03675).
- 5'-Phosphoribosylglycinamide <=> 5'-Phosphoribosyl-N-formylglycinamide. 10-Formyltetrahydrofolate + 5'-Phosphoribosylglycinamide <=> Tetrahydrofolate + 5'-Phosphoribosyl-N-formylglycinamide (R04325, EC 2.1.2.2). Catalysed by phosphoribosylglycinamide formyltransferase 1: purN (NKF27_11710).
- 5'-Phosphoribosyl-N-formylglycinamide <=> 2-(Formamido)-N1-(5'-phosphoribosyl)acetamidine. ATP + 5'-Phosphoribosyl-N-formylglycinamide + L-Glutamine + H2O <=> ADP + Orthophosphate + 2-(Formamido)-N1-(5'-phosphoribosyl)acetamidine + L-Glutamate (R04463, EC 6.3.5.3). Catalysed by phosphoribosylformylglycinamidine synthase: purL (NKF27_16425).
- 2-(Formamido)-N1-(5'-phosphoribosyl)acetamidine <=> Aminoimidazole ribotide. ATP + 2-(Formamido)-N1-(5'-phosphoribosyl)acetamidine <=> ADP + Orthophosphate + Aminoimidazole ribotide (R04208, EC 6.3.3.1). Catalysed by phosphoribosylformylglycinamidine cyclo-ligase: purM (NKF27_11705).
- 5-Carboxyamino-1-(5-phospho-D-ribosyl)imidazole <=> 1-(5-Phospho-D-ribosyl)-5-amino-4-imidazolecarboxylate (R07405, EC 5.4.99.18). Catalysed by 5-(carboxyamino)imidazole ribonucleotide mutase: purE (NKF27_16185).
- 1-(5'-Phosphoribosyl)-5-amino-4-(N-succinocarboxamide)-imidazole <=> 1-(5'-Phosphoribosyl)-5-amino-4-imidazolecarboxamide. 1-(5'-Phosphoribosyl)-5-amino-4-(N-succinocarboxamide)-imidazole <=> Fumarate + 1-(5'-Phosphoribosyl)-5-amino-4-imidazolecarboxamide (R04559, EC 4.3.2.2). Catalysed by adenylosuccinate lyase: purB (NKF27_14070).
- 1-(5'-Phosphoribosyl)-5-amino-4-imidazolecarboxamide <=> 1-(5'-Phosphoribosyl)-5-formamido-4-imidazolecarboxamide. 10-Formyltetrahydrofolate + 1-(5'-Phosphoribosyl)-5-amino-4-imidazolecarboxamide <=> Tetrahydrofolate + 1-(5'-Phosphoribosyl)-5-formamido-4-imidazolecarboxamide (R04560, EC 2.1.2.3). Catalysed by phosphoribosylaminoimidazolecarboxamide formyltransferase / IMP cyclohydrolase: purH.
- (2S,3S)-3-Hydroxy-2-methylbutanoyl-CoA <=> 2-Methylacetoacetyl-CoA. (2S,3S)-3-Hydroxy-2-methylbutanoyl-CoA + NAD+ <=> 2-Methylacetoacetyl-CoA + NADH + H+ (R04203, EC 1.1.1.35). Catalysed by 3-hydroxyacyl-CoA dehydrogenase / enoyl-CoA hydratase / 3-hydroxybutyryl-CoA epimerase / enoyl-CoA isomerase: fadB.
- (2S,3S)-3-Hydroxy-2-methylbutanoyl-CoA <=> 2-Methylbut-2-enoyl-CoA. (2S,3S)-3-Hydroxy-2-methylbutanoyl-CoA <=> 2-Methylbut-2-enoyl-CoA + H2O (R04204, EC 4.2.1.17). Catalysed by 3-hydroxyacyl-CoA dehydrogenase / enoyl-CoA hydratase / 3-hydroxybutyryl-CoA epimerase / enoyl-CoA isomerase: fadB.
- 2-Octaprenyl-6-methoxy-1,4-benzoquinone <=> 2-Octaprenyl-3-methyl-6-methoxy-1,4-benzoquinone. 2-Octaprenyl-6-methoxy-1,4-benzoquinone + S-Adenosyl-L-methionine <=> 2-Octaprenyl-3-methyl-6-methoxy-1,4-benzoquinone + S-Adenosyl-L-homocysteine (R04990). Catalysed by demethylmenaquinone methyltransferase / 2-methoxy-6-polyprenyl-1,4-benzoquinol methylase: ubiE.
- 2-Octaprenyl-3-methyl-5-hydroxy-6-methoxy-1,4-benzoquinone <=> Ubiquinone-8. 2-Octaprenyl-3-methyl-5-hydroxy-6-methoxy-1,4-benzoquinone + S-Adenosyl-L-methionine <=> Ubiquinone-8 + S-Adenosyl-L-homocysteine (R05614, EC 2.1.1.64). Catalysed by 2-polyprenyl-6-hydroxyphenyl methylase / 3-demethylubiquinone-9 3-methyltransferase: ubiG.
- UDP-glucose <=> D-Glucose 1-phosphate. UTP + D-Glucose 1-phosphate <=> Diphosphate + UDP-glucose (R00289, EC 2.7.7.9). Catalysed by UTP--glucose-1-phosphate uridylyltransferase: galU (NKF27_09995).
- (S)-3-Methyl-2-oxopentanoic acid + Enzyme N6-(lipoyl)lysine <=> [Dihydrolipoyllysine-residue (2-methylpropanoyl)transferase] S-(2-methylbutanoyl)dihydrolipoyllysine + CO2 (R04225, EC 1.2.4.4). Catalysed by 2-oxoisovalerate dehydrogenase E1 component subunit beta: NKF27_10565.

[Other genes on the map]
- glpE (NKF27_03760): thiosulfate sulfurtransferase [K02439; EC 2.8.1.1]
- plsX (NKF27_07990): phosphate acyltransferase [K03621; EC 2.3.1.274]

[Modules complete in this genome]
- Valine/isoleucine biosynthesis, pyruvate => valine / 2-oxobutanoate => isoleucine (M00019)
- Cysteine biosynthesis, serine => cysteine (M00021)
- Shikimate pathway, phosphoenolpyruvate + erythrose-4P => chorismate (M00022)
- Tryptophan biosynthesis, chorismate => tryptophan (M00023)
- Riboflavin biosynthesis, plants and bacteria, GTP => riboflavin/FMN/FAD (M00125)
- Histidine biosynthesis, PRPP => histidine (M00026)
- Glyoxylate cycle (M00012)
- Ubiquinone biosynthesis, prokaryotes, chorismate (+ polyprenyl-PP) => ubiquinol (M00117)
- Pantothenate biosynthesis, valine/L-aspartate => pantothenate (M00119)
- Heme biosynthesis, plants and bacteria, glutamate => heme (M00121)
- Leucine biosynthesis, 2-oxoisovalerate => 2-oxoisocaproate (M00432)
- dTDP-L-Rha biosynthesis, Glc-1P => dTDP-L-Rha (M00793)
